Sulfur cycle - Thiohalocapsa sp. PB-PSB1
KEGG pathway thip01320
Organism: Thiohalocapsa sp. PB-PSB1 (Prokaryotes > Bacteria > other Gammaproteobacteria > Thiohalocapsa)
Projected from a reference pathway through KEGG orthologs, so not all of it need apply to this organism.
Class: Pathway map

[Dissimilatory sulfate reduction, sulfate => H2S (module M00596, partly present)]
1. Sulfate => Adenylyl sulfate. ATP + Sulfate <=> Diphosphate + Adenylyl sulfate (R00529, EC 2.7.7.4). Catalysed by sulfate adenylyltransferase: sat (N838_30775).
2. Adenylyl sulfate => Sulfite. AMP + Sulfite + FAD <=> Adenylyl sulfate + FADH2 (R08553, EC 1.8.99.2). Catalysed by adenylylsulfate reductase, subunit A: N838_08140, N838_10740; adenylylsulfate reductase, subunit B: aprB (N838_08145), aprB (N838_10735).
3. Sulfite => Protein-trisulfide. Protein-trisulfide + NAD+ + 3 H2O <=> Protein dithiol + Sulfite + NADH + H+ (R00861, EC 1.8.1.22). Catalysed by dissimilatory sulfite reductase alpha subunit: dsrA (N838_27040); dissimilatory sulfite reductase beta subunit: dsrB (N838_27035); dissimilatory sulfite reductase flavoprotein subunit: N838_27000.
4. Protein-trisulfide => Hydrogen sulfide. Hydrogen sulfide + Protein dithiol + 2 p-Benzoquinone <=> Protein-trisulfide + 2 Hydroquinone (R13227, EC 1.8.5.10). Catalysed by [DsrC]-trisulfide reductase subunit M: N838_27010; [DsrC]-trisulfide reductase subunit K: N838_27005; [DsrC]-trisulfide reductase subunit O: N838_26990; [DsrC]-trisulfide reductase subunit P: nrfD (N838_26985).

[Further reactions]
  Adenylyl sulfate => 3'-Phosphoadenylyl sulfate. ATP + Adenylyl sulfate <=> ADP + 3'-Phosphoadenylyl sulfate (R00509, EC 2.7.1.25). Catalysed by adenylylsulfate kinase: cysC (N838_20280).
  Thiosulfate => Sulfate. Thiosulfate + 5 H2O + 8 Ferricytochrome c <=> 2 Sulfate + 8 Ferrocytochrome c + 10 H+ (R10151). Catalysed by sulfur-oxidizing protein SoxY: soxY (N838_00085); sulfur-oxidizing protein SoxZ: soxZ (N838_00090).
  Hydrogen sulfide => Sulfur. Hydrogen sulfide + 2 Ferricytochrome c <=> Sulfur + 2 Ferrocytochrome c + 2 H+ (R09499, EC 1.8.2.3). Catalysed by sulfide dehydrogenase [flavocytochrome c] flavoprotein chain: N838_11065; cytochrome subunit of sulfide dehydrogenase: N838_11070.

[Modules complete in this genome]
  Sulfide oxidation, sulfide => sulfur (M00985)
